One subsystem of SRR22360838_bin.1 (ParkinsonLab/Chicken_microbiome), a genome-scale metabolic model of an organism or community that the file does not name: 4 reactions and 3 genes.

- Phosphate + Acetyl-CoA <-> CoA + Acetylphosphate in the cytosol. acetyl-CoA:phosphate acetyltransferase (EC 2.3.1.8), encoded by k141_20847_2549_1560.
- ATP + Acetate <-> ADP + Acetylphosphate in the cytosol. ATP:acetate phosphotransferase (EC 2.7.2.1), encoded by k141_20847_1497_307.
- NADP + 5-10-Methylenetetrahydrofolate <-> NADPH + 5-10-Methenyltetrahydrofolate in the cytosol. 5,10-methylenetetrahydrofolate:NADP+ oxidoreductase (EC 1.5.1.5), encoded by k141_1558_1264_2037.
- H2O + 5-10-Methenyltetrahydrofolate <-> H+ + 10-Formyltetrahydrofolate in the cytosol. 5,10-Methenyltetrahydrofolate 5-hydrolase(decyclizing) (EC 3.5.4.9), encoded by k141_1558_1264_2037.

Subsystem: purine nucleobases degradation II (anaerobic)